Cofactor and Prosthetic Group Biosynthesis in Komagataeibacter xylinus E25
Subsystem of KBase model GCF_000550765.1, a genome-scale metabolic model of Komagataeibacter xylinus E25. It holds 5 reactions and 8 genes.
The model file names no subsystems; reactions are grouped by the subsystem or pathway that their identifiers have in BiGG, VMH, KEGG or MetaCyc, so a group may be only a fragment of its pathway.

reaction | equation | compartment | EC | gene rule | PMID
Biotin synthase | S-Adenosyl-L-methionine + S + Dethiobiotin → L-Methionine + H+ + BIOT + 5'-Deoxyadenosine | cytosol | 2.8.1.6 | H845_RS04360 | -
2C-methyl-D-erythritol 2,4 cyclodiphosphate dehydratase | NADH + H+ + 2-C-methyl-D-erythritol2-4-cyclodiphosphate → H2O + NAD + 1-Hydroxy-2-methyl-2-butenyl 4-diphosphate | cytosol | - | H845_RS08170 | -
thiazole phosphate synthesis | ATP + L-Tyrosine + L-Cysteine + 1-deoxy-D-xylulose5-phosphate → H2O + CO2 + PPi + AMP + L-Alanine + 2 H+ + 4-Methyl-5--2-phosphoethyl-thiazole + 4-Hydroxy-benzylalcohol | cytosol | - | H845_RS01620 and H845_RS04255 and H845_RS01625 and H845_RS04260 and H845_RS15660 | -
Cobalt-precorrin-2 C(20)-methyltransferase | S-Adenosyl-L-methionine + 2 H+ + Cobalt-precorrin 2 ⇌ S-Adenosyl-homocysteine + Cobalt-precorrin 3 | cytosol | 2.1.1.151 | H845_RS14540 | -
S-adenosylmethione:2-demethylmenaquinone methyltransferase | S-Adenosyl-L-methionine + 2-Demethylmenaquinone 8 → S-Adenosyl-homocysteine + H+ + Menaquinone 8 | cytosol | - | - | -